One subsystem of AGORA2 Salmonella enterica subsp enterica serovar Muenchen str 08 1125, a genome-scale metabolic model of Salmonella enterica subsp enterica serovar Muenchen str 08 1125, version 2.01: 131 reactions and 11 genes.

reaction | equation | compartment | EC | gene rule | PMID
2-methylpropionyl-ACPmalonyl-[acyl-carrier-protein] C-acyltransferase (decarboxylating) | 2-methylpropionyl-ACP,isobutyryl-ACP + H+ + Malonyl-[acyl-carrier protein] -> 4-methyl-3-oxo-pentanoyl-ACP + acyl carrier protein + CO2 | cytosol | 2.3.1.41 | L098_RS15780 and L098_RS15760 | -
4-methyl-3-oxo-pentanoyl-ACPNADP+ oxidoreductase | 4-methyl-3-oxo-pentanoyl-ACP + H+ + NADPH <-> 4-methyl-3-hydroxy-pentanoyl-ACP + NADP+ | cytosol | 1.1.1.100 | L098_RS15770 | -
3-methylbutanoyl-ACPmalonyl-[acyl-carrier-protein] C-acyltransferase (decarboxylating) | 3-methylbutanoyl-ACP,isovaleryl-ACP + H+ + Malonyl-[acyl-carrier protein] -> 5-methyl-3-oxo-hexanoyl-ACP + acyl carrier protein + CO2 | cytosol | 2.3.1.41 | L098_RS15760 and L098_RS15780 | -
5-methyl-3-oxo-hexanoyl-ACPNADP+ oxidoreductase | 5-methyl-3-oxo-hexanoyl-ACP + H+ + NADPH <-> 5-methyl-3-hydroxy-hexanoyl-ACP + NADP+ | cytosol | 1.1.1.100 | L098_RS15770 | -
5-methyl-3-hydroxy-hexanoyl-ACP hydro-lyase | 5-methyl-3-hydroxy-hexanoyl-ACP -> 5-methyl-trans-hex-2-enoyl-ACP + H2O | cytosol | 4.2.1.59 | - | -
5-methyl-trans-hex-2-enoyl-ACPNAD+ oxidoreductase (A-specific) | 5-methyl-trans-hex-2-enoyl-ACP + H+ + NADH -> 5-methyl-hexanoyl-ACP + NAD+ | cytosol | 1.3.1.9 | L098_RS13115 | -
5-methyl-hexanoyl-ACPmalonyl-[acyl-carrier-protein] C-acyltransferase (decarboxylating) | 5-methyl-hexanoyl-ACP + H+ + Malonyl-[acyl-carrier protein] -> 7-methyl-3-oxo-octanoyl-ACP + acyl carrier protein + CO2 | cytosol | 2.3.1.41 | L098_RS15780 and L098_RS15760 | -
7-methyl-3-oxo-octanoyl-ACPNADP+ oxidoreductase | 7-methyl-3-oxo-octanoyl-ACP + H+ + NADPH <-> 7-methyl-3-hydroxy-octanoyl-ACP + NADP+ | cytosol | 1.1.1.100 | L098_RS15770 | -
7-methyl-3-hydroxy-octanoyl-ACP hydro-lyase | 7-methyl-3-hydroxy-octanoyl-ACP -> 7-methyl-trans-oct-2-enoyl-ACP + H2O | cytosol | 4.2.1.59 | - | -
7-methyl-trans-oct-2-enoyl-ACPNAD+ oxidoreductase (A-specific) | 7-methyl-trans-oct-2-enoyl-ACP + H+ + NADH -> 7-methyl-octanoyl-ACP + NAD+ | cytosol | 1.3.1.9 | L098_RS13115 | -
7-methyl-octanoyl-ACPmalonyl-[acyl-carrier-protein] C-acyltransferase (decarboxylating) | 7-methyl-octanoyl-ACP + H+ + Malonyl-[acyl-carrier protein] -> 9-methyl-3-oxo-decanoyl-ACP + acyl carrier protein + CO2 | cytosol | 2.3.1.41 | L098_RS15780 and L098_RS15760 | -
9-methyl-3-oxo-decanoyl-ACPNADP+ oxidoreductase | 9-methyl-3-oxo-decanoyl-ACP + H+ + NADPH <-> 9-methyl-3-hydroxy-decanoyl-ACP + NADP+ | cytosol | 1.1.1.100 | L098_RS15770 | -
9-methyl-3-hydroxy-decanoyl-ACP hydro-lyase | 9-methyl-3-hydroxy-decanoyl-ACP -> 9-methyl-trans-dec-2-enoyl-ACP + H2O | cytosol | 4.2.1.59 | - | -
9-methyl-trans-dec-2-enoyl-ACPNAD+ oxidoreductase (A-specific) | 9-methyl-trans-dec-2-enoyl-ACP + H+ + NADH -> 9-methyl-decanoyl-ACP + NAD+ | cytosol | 1.3.1.9 | L098_RS13115 | -
9-methyl-decanoyl-ACPmalonyl-[acyl-carrier-protein] C-acyltransferase (decarboxylating) | 9-methyl-decanoyl-ACP + H+ + Malonyl-[acyl-carrier protein] -> 11-methyl-3-oxo-dodecanoyl-ACP + acyl carrier protein + CO2 | cytosol | 2.3.1.41 | L098_RS15760 and L098_RS15780 | -
11-methyl-3-oxo-dodecanoyl-ACPNADP+ oxidoreductase | 11-methyl-3-oxo-dodecanoyl-ACP + H+ + NADPH <-> 11-methyl-3-hydroxy-dodecanoyl-ACP + NADP+ | cytosol | 1.1.1.100 | L098_RS15770 | -
11-methyl-3-hydroxy-dodecanoyl-ACP hydro-lyase | 11-methyl-3-hydroxy-dodecanoyl-ACP -> 11-methyl-trans-dodec-2-enoyl-ACP + H2O | cytosol | 4.2.1.59 | - | -
11-methyl-trans-dodec-2-enoyl-ACPNAD+ oxidoreductase (A-specific) | 11-methyl-trans-dodec-2-enoyl-ACP + H+ + NADH -> 11-methyl-dodecanoyl-ACP + NAD+ | cytosol | 1.3.1.9 | L098_RS13115 | -
11-methyl-dodecanoyl-ACPmalonyl-[acyl-carrier-protein] C-acyltransferase (decarboxylating) | 11-methyl-dodecanoyl-ACP + H+ + Malonyl-[acyl-carrier protein] -> 13-methyl-3-oxo-tetra-decanoyl-ACP + acyl carrier protein + CO2 | cytosol | 2.3.1.41 | L098_RS15780 and L098_RS15760 | -
13-methyl-3-oxo-tetra-decanoyl-ACPNADP+ oxidoreductase | 13-methyl-3-oxo-tetra-decanoyl-ACP + H+ + NADPH <-> 13-methyl-3-hydroxy-tetra-decanoyl-ACP + NADP+ | cytosol | 1.1.1.100 | L098_RS15770 | -
13-methyl-3-hydroxy-tetra-decanoyl-ACP hydro-lyase | 13-methyl-3-hydroxy-tetra-decanoyl-ACP -> 13-methyl-trans-tetra-dec-2-enoyl-ACP + H2O | cytosol | 4.2.1.59 | - | -
13-methyl-trans-tetra-dec-2-enoyl-ACPNAD+ oxidoreductase (A-specific) | 13-methyl-trans-tetra-dec-2-enoyl-ACP + H+ + NADH -> 13-methyl-tetra-decanoyl-ACP + NAD+ | cytosol | 1.3.1.9 | L098_RS13115 | -
13-methyl-tetra-decanoyl-ACPmalonyl-[acyl-carrier-protein] C-acyltransferase (decarboxylating) | 13-methyl-tetra-decanoyl-ACP + H+ + Malonyl-[acyl-carrier protein] -> 15-methyl-3-oxo-hexa-decanoyl-ACP + acyl carrier protein + CO2 | cytosol | 2.3.1.41 | L098_RS15760 and L098_RS15780 | -
15-methyl-3-oxo-hexa-decanoyl-ACPNADP+ oxidoreductase | 15-methyl-3-oxo-hexa-decanoyl-ACP + H+ + NADPH <-> 15-methyl-3-hydroxy-hexa-decanoyl-ACP + NADP+ | cytosol | 1.1.1.100 | L098_RS15770 | -
15-methyl-3-hydroxy-hexa-decanoyl-ACP hydro-lyase | 15-methyl-3-hydroxy-hexa-decanoyl-ACP -> 15-methyl-trans-hexa-dec-2-enoyl-ACP + H2O | cytosol | 4.2.1.59 | - | -
15-methyl-trans-hexa-dec-2-enoyl-ACPNAD+ oxidoreductase (A-specific) | 15-methyl-trans-hexa-dec-2-enoyl-ACP + H+ + NADH -> 15-methyl-hexa-decanoyl-ACP + NAD+ | cytosol | 1.3.1.9 | L098_RS13115 | -
4-methyl-3-oxo-hexanoyl-ACPmalonyl-[acyl-carrier-protein] C-acyltransferase (decarboxylating) | 2-methylbutanoyl-ACP,2-methylbutyryl-ACP + H+ + Malonyl-[acyl-carrier protein] -> 4-methyl-3-oxo-hexanoyl-ACP + acyl carrier protein + CO2 | cytosol | 2.3.1.41 | L098_RS15760 and L098_RS15780 | -
4-methyl-3-oxo-hexanoyl-ACPNADP+ oxidoreductase | 4-methyl-3-oxo-hexanoyl-ACP + H+ + NADPH <-> 4-methyl-3-hydroxy-hexanoyl-ACP + NADP+ | cytosol | 1.1.1.100 | L098_RS15770 | -
4-methyl-3-hydroxy-hexanoyl-ACP hydro-lyase | 4-methyl-3-hydroxy-hexanoyl-ACP -> 4-methyl-trans-hex-2-enoyl-ACP + H2O | cytosol | 4.2.1.59 | - | -
4-methyl-trans-hex-2-enoyl-ACPNAD+ oxidoreductase (A-specific) | 4-methyl-trans-hex-2-enoyl-ACP + H+ + NADH -> 4-methyl-hexanoyl-ACP + NAD+ | cytosol | 1.3.1.9 | L098_RS13115 | -
4-methyl-hexanoyl-ACPmalonyl-[acyl-carrier-protein] C-acyltransferase (decarboxylating) | 4-methyl-hexanoyl-ACP + H+ + Malonyl-[acyl-carrier protein] -> 6-methyl-3-oxo-octanoyl-ACP + acyl carrier protein + CO2 | cytosol | 2.3.1.41 | L098_RS15780 and L098_RS15760 | -
6-methyl-3-oxo-octanoyl-ACPNADP+ oxidoreductase | 6-methyl-3-oxo-octanoyl-ACP + H+ + NADPH <-> 6-methyl-3-hydroxy-octanoyl-ACP + NADP+ | cytosol | 1.1.1.100 | L098_RS15770 | -
6-methyl-3-hydroxy-octanoyl-ACP hydro-lyase | 6-methyl-3-hydroxy-octanoyl-ACP -> 6-methyl-trans-oct-2-enoyl-ACP + H2O | cytosol | 4.2.1.59 | - | -
6-methyl-trans-oct-2-enoyl-ACPNAD+ oxidoreductase (A-specific) | 6-methyl-trans-oct-2-enoyl-ACP + H+ + NADH -> 6-methyl-octanoyl-ACP + NAD+ | cytosol | 1.3.1.9 | L098_RS13115 | -
6-methyl-octanoyl-ACPmalonyl-[acyl-carrier-protein] C-acyltransferase (decarboxylating) | 6-methyl-octanoyl-ACP + H+ + Malonyl-[acyl-carrier protein] -> 8-methyl-3-oxo-decanoyl-ACP + acyl carrier protein + CO2 | cytosol | 2.3.1.41 | L098_RS15780 and L098_RS15760 | -
8-methyl-3-oxo-decanoyl-ACPNADP+ oxidoreductase | 8-methyl-3-oxo-decanoyl-ACP + H+ + NADPH <-> 8-methyl-3-hydroxy-decanoyl-ACP + NADP+ | cytosol | 1.1.1.100 | L098_RS15770 | -
8-methyl-3-hydroxy-decanoyl-ACP hydro-lyase | 8-methyl-3-hydroxy-decanoyl-ACP -> 8-methyl-trans-dec-2-enoyl-ACP + H2O | cytosol | 4.2.1.59 | - | -
8-methyl-trans-dec-2-enoyl-ACPNAD+ oxidoreductase (A-specific) | 8-methyl-trans-dec-2-enoyl-ACP + H+ + NADH -> 8-methyl-decanoyl-ACP + NAD+ | cytosol | 1.3.1.9 | L098_RS13115 | -
8-methyl-decanoyl-ACPmalonyl-[acyl-carrier-protein] C-acyltransferase (decarboxylating) | 8-methyl-decanoyl-ACP + H+ + Malonyl-[acyl-carrier protein] -> 10-methyl-3-oxo-dodecanoyl-ACP + acyl carrier protein + CO2 | cytosol | 2.3.1.41 | L098_RS15780 and L098_RS15760 | -
10-methyl-3-oxo-dodecanoyl-ACPNADP+ oxidoreductase | 10-methyl-3-oxo-dodecanoyl-ACP + H+ + NADPH <-> 10-methyl-3-hydroxy-dodecanoyl-ACP + NADP+ | cytosol | 1.1.1.100 | L098_RS15770 | -
10-methyl-3-hydroxy-dodecanoyl-ACP hydro-lyase | 10-methyl-3-hydroxy-dodecanoyl-ACP -> 10-methyl-trans-dodec-2-enoyl-ACP + H2O | cytosol | 4.2.1.59 | - | -
10-methyl-trans-dodec-2-enoyl-ACPNAD+ oxidoreductase (A-specific) | 10-methyl-trans-dodec-2-enoyl-ACP + H+ + NADH -> 10-methyl-dodecanoyl-ACP + NAD+ | cytosol | 1.3.1.9 | L098_RS13115 | -
10-methyl-dodecanoyl-ACPmalonyl-[acyl-carrier-protein] C-acyltransferase (decarboxylating) | 10-methyl-dodecanoyl-ACP + H+ + Malonyl-[acyl-carrier protein] -> 12-methyl-3-oxo-tetra-decanoyl-ACP + acyl carrier protein + CO2 | cytosol | 2.3.1.41 | L098_RS15780 and L098_RS15760 | -
12-methyl-3-oxo-tetra-decanoyl-ACPNADP+ oxidoreductase | 12-methyl-3-oxo-tetra-decanoyl-ACP + H+ + NADPH <-> 12-methyl-3-hydroxy-tetra-decanoyl-ACP + NADP+ | cytosol | 1.1.1.100 | L098_RS15770 | -
12-methyl-3-hydroxy-tetra-decanoyl-ACP hydro-lyase | 12-methyl-3-hydroxy-tetra-decanoyl-ACP -> 12-methyl-trans-tetra-dec-2-enoyl-ACP + H2O | cytosol | 4.2.1.59 | - | -
12-methyl-trans-tetra-dec-2-enoyl-ACPNAD+ oxidoreductase (A-specific) | 12-methyl-trans-tetra-dec-2-enoyl-ACP + H+ + NADH -> 12-methyl-tetra-decanoyl-ACP + NAD+ | cytosol | 1.3.1.9 | L098_RS13115 | -
12-methyl-tetra-decanoyl-ACPmalonyl-[acyl-carrier-protein] C-acyltransferase (decarboxylating) | 12-methyl-tetra-decanoyl-ACP + H+ + Malonyl-[acyl-carrier protein] -> 14-methyl-3-oxo-hexa-decanoyl-ACP + acyl carrier protein + CO2 | cytosol | 2.3.1.41 | L098_RS15760 and L098_RS15780 | -
14-methyl-3-oxo-hexa-decanoyl-ACPNADP+ oxidoreductase | 14-methyl-3-oxo-hexa-decanoyl-ACP + H+ + NADPH <-> 14-methyl-3-hydroxy-hexa-decanoyl-ACP + NADP+ | cytosol | 1.1.1.100 | L098_RS15770 | -
14-methyl-3-hydroxy-hexa-decanoyl-ACP hydro-lyase | 14-methyl-3-hydroxy-hexa-decanoyl-ACP -> 14-methyl-trans-hexa-dec-2-enoyl-ACP + H2O | cytosol | 4.2.1.59 | - | -
14-methyl-trans-hexa-dec-2-enoyl-ACPNAD+ oxidoreductase (A-specific) | 14-methyl-trans-hexa-dec-2-enoyl-ACP + H+ + NADH -> 14-methyl-hexa-decanoyl-ACP + NAD+ | cytosol | 1.3.1.9 | L098_RS13115 | -
10-methyl-trans-undec-2-enoyl-ACPNAD+ oxidoreductase (A-specific) | 10-methyl-trans-undec-2-enoyl-ACP + H+ + NADH -> 10-methyl-undecanoyl-ACP + NAD+ | cytosol | 1.3.1.9 | L098_RS13115 | -
10-methyl-undecanoyl-ACPmalonyl-[acyl-carrier-protein] C-acyltransferase (decarboxylating) | 10-methyl-undecanoyl-ACP + H+ + Malonyl-[acyl-carrier protein] -> 12-methyl-3-oxo-tridecanoyl-ACP + acyl carrier protein + CO2 | cytosol | 2.3.1.41 | L098_RS15780 and L098_RS15760 | -
12-methyl-3-oxo-tridecanoyl-ACPNADP+ oxidoreductase | 12-methyl-3-oxo-tridecanoyl-ACP + H+ + NADPH <-> 12-methyl-3-hydroxy-tridecanoyl-ACP + NADP+ | cytosol | 1.1.1.100 | L098_RS15770 | -
12-methyl-trans-tridec-2-enoyl-ACPNAD+ oxidoreductase (A-specific) | 12-methyl-trans-tridec-2-enoyl-ACP + H+ + NADH -> 12-methyl-tridecanoyl-ACP + NAD+ | cytosol | 1.3.1.9 | L098_RS13115 | -
12-methyl-tridecanoyl-ACPmalonyl-[acyl-carrier-protein] C-acyltransferase (decarboxylating) | 12-methyl-tridecanoyl-ACP + H+ + Malonyl-[acyl-carrier protein] -> 14-methyl-3-oxo-pentadecanoyl-ACP + acyl carrier protein + CO2 | cytosol | 2.3.1.41 | L098_RS15780 and L098_RS15760 | -
14-methyl-3-oxo-pentadecanoyl-ACPNADP+ oxidoreductase | 14-methyl-3-oxo-pentadecanoyl-ACP + H+ + NADPH <-> 14-methyl-3-hydroxy-pentadecanoyl-ACP + NADP+ | cytosol | 1.1.1.100 | L098_RS15770 | -
14-methyl-trans-pentadec-2-enoyl-ACPNAD+ oxidoreductase (A-specific) | 14-methyl-trans-pentadec-2-enoyl-ACP + H+ + NADH -> 14-methyl-pentadecanoyl-ACP + NAD+ | cytosol | 1.3.1.9 | L098_RS13115 | -
4-methyl-trans-pent-2-enoyl-ACPNAD+ oxidoreductase (A-specific) | 4-methyl-trans-pent-2-enoyl-ACP + H+ + NADH -> 4-methyl-pentanoyl-ACP + NAD+ | cytosol | 1.3.1.9 | L098_RS13115 | -
4-methyl-pentanoyl-ACPmalonyl-[acyl-carrier-protein] C-acyltransferase (decarboxylating) | 4-methyl-pentanoyl-ACP + H+ + Malonyl-[acyl-carrier protein] -> 6-methyl-3-oxo-heptanoyl-ACP + acyl carrier protein + CO2 | cytosol | 2.3.1.41 | L098_RS15760 and L098_RS15780 | -
6-methyl-3-oxo-heptanoyl-ACPNADP+ oxidoreductase | 6-methyl-3-oxo-heptanoyl-ACP + H+ + NADPH <-> 6-methyl-3-hydroxy-heptanoyl-ACP + NADP+ | cytosol | 1.1.1.100 | L098_RS15770 | -
6-methyl-trans-hept-2-enoyl-ACPNAD+ oxidoreductase (A-specific) | 6-methyl-trans-hept-2-enoyl-ACP + H+ + NADH -> 6-methyl-heptanoyl-ACP + NAD+ | cytosol | 1.3.1.9 | L098_RS13115 | -
6-methyl-heptanoyl-ACPmalonyl-[acyl-carrier-protein] C-acyltransferase (decarboxylating) | 6-methyl-heptanoyl-ACP + H+ + Malonyl-[acyl-carrier protein] -> 8-methyl-3-oxo-nonanoyl-ACP + acyl carrier protein + CO2 | cytosol | 2.3.1.41 | L098_RS15760 and L098_RS15780 | -
8-methyl-3-oxo-nonanoyl-ACPNADP+ oxidoreductase | 8-methyl-3-oxo-nonanoyl-ACP + H+ + NADPH <-> 8-methyl-3-hydroxy-nonanoyl-ACP + NADP+ | cytosol | 1.1.1.100 | L098_RS15770 | -
8-methyl-trans-non-2-enoyl-ACPNAD+ oxidoreductase (A-specific) | 8-methyl-trans-non-2-enoyl-ACP + H+ + NADH -> 8-methyl-nonanoyl-ACP + NAD+ | cytosol | 1.3.1.9 | L098_RS13115 | -
8-methyl-nonanoyl-ACPmalonyl-[acyl-carrier-protein] C-acyltransferase (decarboxylating) | 8-methyl-nonanoyl-ACP + H+ + Malonyl-[acyl-carrier protein] -> 10-methyl-3-oxo-undecanoyl-ACP + acyl carrier protein + CO2 | cytosol | 2.3.1.41 | L098_RS15780 and L098_RS15760 | -
10-methyl-3-oxo-undecanoyl-ACPNADP+ oxidoreductase | 10-methyl-3-oxo-undecanoyl-ACP + H+ + NADPH <-> 10-methyl-3-hydroxy-undecanoyl-ACP + NADP+ | cytosol | 1.1.1.100 | L098_RS15770 | -
3-hydroxyacyl-CoA dehydratase (3-hydroxyisobutyryl-CoA) | 2-Methylprop-2-enoyl-CoA + H2O -> (S)-3-Hydroxyisobutyryl-CoA | cytosol | 4.2.1.17 | L098_RS04800 or L098_RS09500 | -
2-Methylprop-2-enoyl-CoA (2-Methylbut-2-enoyl-CoA) | 2-methylcrotonoyl-CoA(4-) + H2O <-> (2S,3S)-3-hydroxy-2-methylbutanoyl-CoA(4-) | cytosol | 4.2.1.17 | L098_RS09500 or L098_RS04800 | -
3-hydroxyacyl-CoA dehydrogenase (2-Methylacetoacetyl-CoA) | (2S,3S)-3-hydroxy-2-methylbutanoyl-CoA(4-) + NAD+ <-> 2-methylacetoacetyl-CoA(4-) + H+ + NADH | cytosol | 1.1.1.35 | ((L098_RS09500 or L098_RS04800) and unknown gene) or (L098_RS09500 or L098_RS04800) | -
Fatty-Acid- Coenzyme A Ligase (Tetradecanoate) | ATP + CoA + tetradecanoate (n-C14:0) -> AMP + Diphosphate + Tetradecanoyl-CoA (n-C14:0CoA) | cytosol | 6.2.1.3 | WP_000758418.1 or L098_RS20075 | -
C160 Fatty Acid Activation | ATP + CoA + Hexadecanoate (n-C16:0) -> AMP + Palmitoyl-CoA (n-C16:0CoA) + Diphosphate | cytosol | 6.2.1.3 | L098_RS20075 or WP_000758418.1 | -
Fatty-Acid- Coenzyme A Ligase (Hexadecenoate) | ATP + CoA + Hexadecenoate (n-C16:1) <-> AMP + Hexadecenoyl-CoA (n-C16:1CoA) + Diphosphate | cytosol | - | WP_000758418.1 or L098_RS20075 | -
C180 Fatty Acid Activation | ATP + CoA + octadecanoate (n-C18:0) -> AMP + Diphosphate + Stearoyl-CoA (n-C18:0CoA) | cytosol | 6.2.1.3 | WP_000758418.1 or L098_RS20075 | -
C181 Fatty Acid Activation | ATP + CoA + octadecenoate (n-C18:1) -> AMP + Octadecenoyl-CoA (n-C18:1CoA) + Diphosphate | cytosol | 6.2.1.3 | L098_RS20075 or WP_000758418.1 | -
fatty-acid--CoA ligase (ANTEISO15) | ATP + CoA + Fatty acid (Anteiso-C15:0) <-> fa4coa,Anteiso-C15:0 CoA Anteisopentadecanoyl-CoA + AMP + Diphosphate | cytosol | 6.2.1.3 | WP_000758418.1 or L098_RS20075 | -
fatty-acid--CoA ligase (ANTEISO17) | ATP + CoA + Fatty acid (Anteiso-C17:0) <-> fa12coa,Anteiso-C17:0 CoA Anteisoheptadecanoyl-CoA + AMP + Diphosphate | cytosol | 6.2.1.3 | WP_000758418.1 or L098_RS20075 | -
fatty-acid--CoA ligase (ISO14) | ATP + CoA + Fatty acid (Iso-C14:0) <-> AMP + fa1coa,Iso-C14:0 CoA Isotetradecanoyl-CoA + Diphosphate | cytosol | 6.2.1.3 | WP_000758418.1 or L098_RS20075 | -
fatty-acid--CoA ligase (ISO15) | ATP + CoA + Fatty acid (Iso-C15:0) <-> AMP + fa3coa,Iso-C15:0 CoA Isopentadecanoyl-CoA + Diphosphate | cytosol | 6.2.1.3 | L098_RS20075 or WP_000758418.1 | -
fatty-acid--CoA ligase (ISO16) | ATP + CoA + Fatty acid (iso-C16:0) <-> AMP + fa6coa,Iso-C16:0 CoA Isohexadecanoyl-CoA + Diphosphate | cytosol | 6.2.1.3 | L098_RS20075 or WP_000758418.1 | -
fatty-acid--CoA ligase (ISO17) | ATP + CoA + Fatty acid (Iso-C17:0) <-> AMP + fa11coa, Iso-C17:0 CoA Isoheptadecanoyl-CoA + Diphosphate | cytosol | 6.2.1.3 | L098_RS20075 or WP_000758418.1 | -
3-hydroxyacyl-CoA dehydrogenase (acetoacetyl-CoA) | Acetoacetyl-CoA + H+ + NADH <-> (S)-3-hydroxybutanoyl-CoA(4-) + NAD+ | cytosol | 1.1.1.35 | (unknown gene and (L098_RS09500 or L098_RS04800)) or (L098_RS09500 or L098_RS04800) | -
3-hydroxyacyl-CoA dehydratase (3-hydroxybutanoyl-CoA) | (S)-3-hydroxybutanoyl-CoA(4-) <-> crotonoyl-CoA(4-) + H2O | cytosol | 4.2.1.17 | L098_RS09500 or L098_RS04800 | -
3-hydroxyacyl-CoA dehydrogenase (3-oxohexanoyl-CoA) | 3-Oxohexanoyl-CoA + H+ + NADH <-> (S)-3-Hydroxyhexanoyl-CoA + NAD+ | cytosol | 1.1.1.35 | ((L098_RS04800 or L098_RS09500) and unknown gene) or (L098_RS09500 or L098_RS04800) | -
3-hydroxyacyl-CoA dehydrogenase (3-oxooctanoyl-CoA) | 3-Oxooctanoyl-CoA + H+ + NADH <-> (S)-3-Hydroxyoctanoyl-CoA + NAD+ | cytosol | 1.1.1.35 | ((L098_RS09500 or L098_RS04800) and unknown gene) or (L098_RS04800 or L098_RS09500) | -
3-hydroxyacyl-CoA dehydratase (3-hydroxyoctanoyl-CoA) | (S)-3-Hydroxyoctanoyl-CoA <-> H2O + trans-Oct-2-enoyl-CoA | cytosol | 4.2.1.17 | L098_RS04800 or L098_RS09500 | -
3-hydroxyacyl-CoA dehydrogenase (3-oxodecanoyl-CoA) | 3-Oxodecanoyl-CoA + H+ + NADH <-> (S)-3-Hydroxydecanoyl-CoA + NAD+ | cytosol | 1.1.1.35 | ((L098_RS09500 or L098_RS04800) and unknown gene) or (L098_RS09500 or L098_RS04800) | -
3-hydroxyacyl-CoA dehydratase (3-hydroxydecanoyl-CoA) | (S)-3-Hydroxydecanoyl-CoA <-> trans-Dec-2-enoyl-CoA + H2O | cytosol | 4.2.1.17 | L098_RS09500 or L098_RS04800 | -
3-hydroxyacyl-CoA dehydrogenase (3-oxododecanoyl-CoA) | 3-Oxododecanoyl-CoA + H+ + NADH <-> (S)-3-Hydroxydodecanoyl-CoA + NAD+ | cytosol | 1.1.1.35 | (unknown gene and (L098_RS09500 or L098_RS04800)) or (L098_RS04800 or L098_RS09500) | -
3-hydroxyacyl-CoA dehydratase (3-hydroxydodecanoyl-CoA) | (S)-3-Hydroxydodecanoyl-CoA <-> trans-Dodec-2-enoyl-CoA + H2O | cytosol | 4.2.1.17 | L098_RS09500 or L098_RS04800 | -
3-hydroxyacyl-CoA dehydrogenase (3-oxotetradecanoyl-CoA) | 3-Oxotetradecanoyl-CoA + H+ + NADH <-> (S)-3-Hydroxytetradecanoyl-CoA + NAD+ | cytosol | 1.1.1.35 | (unknown gene and (L098_RS09500 or L098_RS04800)) or (L098_RS04800 or L098_RS09500) | -
3-hydroxyacyl-CoA dehydratase (3-hydroxytetradecanoyl-CoA) | (S)-3-Hydroxytetradecanoyl-CoA <-> H2O + trans-Tetradec-2-enoyl-CoA | cytosol | 4.2.1.17 | L098_RS04800 or L098_RS09500 | -
3-hydroxyacyl-CoA dehydrogenase (3-oxohexadecanoyl-CoA) | 3-oxopalmitoyl-CoA(4-) + H+ + NADH <-> (S)-3-Hydroxyhexadecanoyl-CoA + NAD+ | cytosol | 1.1.1.35 | ((L098_RS04800 or L098_RS09500) and unknown gene) or (L098_RS04800 or L098_RS09500) | -
3-hydroxyacyl-CoA dehydratase (3-hydroxyhexadecanoyl-CoA) | (S)-3-Hydroxyhexadecanoyl-CoA <-> H2O + trans-Hexadec-2-enoyl-CoA | cytosol | 4.2.1.17 | L098_RS04800 or L098_RS09500 | -
3-hydroxyadipyl-CoA dehydrogenase (NADH) | (3S)-3-Hydroxyadipyl-CoA + NAD+ -> H+ + NADH + 3-Oxoadipyl-CoA | cytosol | 1.1.1.35 | (unknown gene and (L098_RS04800 or L098_RS09500)) or (L098_RS09500 or L098_RS04800) | -
beta-ketoacyl-ACP synthase | Acetyl-ACP + H+ + Malonyl-[acyl-carrier protein] -> acyl carrier protein + Acetoacetyl-ACP + CO2 | cytosol | 2.3.1.41 | (L098_RS15780 and L098_RS15760) or L098_RS09550 | -
3-oxoacyl-[acyl-carrier-protein] reductase (n-C4:0) | Acetoacetyl-ACP + H+ + NADPH <-> (3R)-3-Hydroxyacyl-[acyl-carrier protein] + NADP+ | cytosol | 1.1.1.100 | L098_RS15770 | -
3-hydroxyacyl-[acyl-carrier-protein] dehydratase (n-C4:0) | (3R)-3-Hydroxyacyl-[acyl-carrier protein] -> But-2-enoyl-[acyl-carrier protein] + H2O | cytosol | 4.2.1.59 | - | -
enoyl-[acyl-carrier-protein] reductase (NADH) (n-C4:0) | But-2-enoyl-[acyl-carrier protein] + H+ + NADH -> Butyryl-ACP (n-C4:0ACP) + NAD+ | cytosol | 1.3.1.9 | L098_RS13115 | -
3-oxoacyl-[acyl-carrier-protein] synthase (n-C6:0) | Butyryl-ACP (n-C4:0ACP) + H+ + Malonyl-[acyl-carrier protein] -> 3-Oxohexanoyl-[acyl-carrier protein] + acyl carrier protein + CO2 | cytosol | 2.3.1.41 | (L098_RS15780 and L098_RS15760) or L098_RS09550 | -
3-oxoacyl-[acyl-carrier-protein] reductase (n-C6:0) | 3-Oxohexanoyl-[acyl-carrier protein] + H+ + NADPH <-> (R)-3-Hydroxyhexanoyl-[acyl-carrier protein] + NADP+ | cytosol | 1.1.1.100 | L098_RS15770 | -
3-hydroxyacyl-[acyl-carrier-protein] dehydratase (n-C6:0) | (R)-3-Hydroxyhexanoyl-[acyl-carrier protein] -> H2O + trans-Hex-2-enoyl-[acyl-carrier protein] | cytosol | 4.2.1.59 | - | -
enoyl-[acyl-carrier-protein] reductase (NADH) (n-C6:0) | H+ + NADH + trans-Hex-2-enoyl-[acyl-carrier protein] -> Hexanoyl-ACP (n-C6:0ACP) + NAD+ | cytosol | 1.3.1.9 | L098_RS13115 | -
3-oxoacyl-[acyl-carrier-protein] synthase (n-C8:0) | H+ + Hexanoyl-ACP (n-C6:0ACP) + Malonyl-[acyl-carrier protein] -> 3-Oxooctanoyl-[acyl-carrier protein] + acyl carrier protein + CO2 | cytosol | 2.3.1.41 | (L098_RS15760 and L098_RS15780) or L098_RS09550 | -
3-oxoacyl-[acyl-carrier-protein] reductase (n-C8:0) | 3-Oxooctanoyl-[acyl-carrier protein] + H+ + NADPH <-> (R)-3-Hydroxyoctanoyl-[acyl-carrier protein] + NADP+ | cytosol | 1.1.1.100 | L098_RS15770 | -
3-hydroxyacyl-[acyl-carrier-protein] dehydratase (n-C8:0) | (R)-3-Hydroxyoctanoyl-[acyl-carrier protein] -> H2O + trans-Oct-2-enoyl-[acyl-carrier protein] | cytosol | 4.2.1.59 | - | -
enoyl-[acyl-carrier-protein] reductase (NADH) (n-C8:0) | H+ + NADH + trans-Oct-2-enoyl-[acyl-carrier protein] -> NAD+ + Octanoyl-ACP (n-C8:0ACP) | cytosol | 1.3.1.9 | L098_RS13115 | -
3-oxoacyl-[acyl-carrier-protein] synthase (n-C10:0) | H+ + Malonyl-[acyl-carrier protein] + Octanoyl-ACP (n-C8:0ACP) -> 3-Oxodecanoyl-[acyl-carrier protein] + acyl carrier protein + CO2 | cytosol | 2.3.1.41 | (L098_RS15780 and L098_RS15760) or L098_RS09550 | -
3-oxoacyl-[acyl-carrier-protein] reductase (n-C10:0) | 3-Oxodecanoyl-[acyl-carrier protein] + H+ + NADPH <-> (R)-3-Hydroxydecanoyl-[acyl-carrier protein] + NADP+ | cytosol | 1.1.1.100 | L098_RS15770 | -
3-hydroxyacyl-[acyl-carrier-protein] dehydratase (n-C10:0) | (R)-3-Hydroxydecanoyl-[acyl-carrier protein] -> H2O + trans-Dec-2-enoyl-[acyl-carrier protein] | cytosol | 4.2.1.59 | - | -
enoyl-[acyl-carrier-protein] reductase (NADH) (n-C10:0) | H+ + NADH + trans-Dec-2-enoyl-[acyl-carrier protein] -> Decanoyl-ACP (n-C10:0ACP) + NAD+ | cytosol | 1.3.1.9 | L098_RS13115 | -
3-oxoacyl-[acyl-carrier-protein] synthase (n-C12:0) | Decanoyl-ACP (n-C10:0ACP) + H+ + Malonyl-[acyl-carrier protein] -> 3-Oxododecanoyl-[acyl-carrier protein] + acyl carrier protein + CO2 | cytosol | 2.3.1.41 | (L098_RS15780 and L098_RS15760) or L098_RS09550 | -
3-oxoacyl-[acyl-carrier-protein] reductase (n-C12:0) | 3-Oxododecanoyl-[acyl-carrier protein] + H+ + NADPH <-> (R)-3-Hydroxydodecanoyl-[acyl-carrier protein] + NADP+ | cytosol | 1.1.1.100 | L098_RS15770 | -
3-hydroxyacyl-[acyl-carrier-protein] dehydratase (n-C12:0) | (R)-3-Hydroxydodecanoyl-[acyl-carrier protein] -> H2O + trans-Dodec-2-enoyl-[acyl-carrier protein] | cytosol | 4.2.1.59 | - | -
enoyl-[acyl-carrier-protein] reductase (NADH) (n-C12:0) | H+ + NADH + trans-Dodec-2-enoyl-[acyl-carrier protein] -> Dodecanoyl-ACP (n-C12:0ACP) + NAD+ | cytosol | 1.3.1.9 | L098_RS13115 | -
3-oxoacyl-[acyl-carrier-protein] synthase (n-C14:0) | Dodecanoyl-ACP (n-C12:0ACP) + H+ + Malonyl-[acyl-carrier protein] -> 3-Oxotetradecanoyl-[acyl-carrier protein] + acyl carrier protein + CO2 | cytosol | 2.3.1.41 | (L098_RS15780 and L098_RS15760) or L098_RS09550 | -
3-oxoacyl-[acyl-carrier-protein] reductase (n-C14:0) | 3-Oxotetradecanoyl-[acyl-carrier protein] + H+ + NADPH <-> (R)-3-Hydroxytetradecanoyl-[acyl-carrier protein] + NADP+ | cytosol | 1.1.1.100 | L098_RS15770 | -
3-hydroxyacyl-[acyl-carrier-protein] dehydratase (n-C14:0) | (R)-3-Hydroxytetradecanoyl-[acyl-carrier protein] -> H2O + trans-Tetradec-2-enoyl-[acyl-carrier protein] | cytosol | 4.2.1.59 | - | -
enoyl-[acyl-carrier-protein] reductase (NADH) (n-C14:0) | H+ + NADH + trans-Tetradec-2-enoyl-[acyl-carrier protein] -> Myristoyl-ACP (n-C14:0ACP) + NAD+ | cytosol | 1.3.1.9 | L098_RS13115 | -
3-oxoacyl-[acyl-carrier-protein] synthase (n-C16:0) | H+ + Malonyl-[acyl-carrier protein] + Myristoyl-ACP (n-C14:0ACP) -> 3-Oxohexadecanoyl-[acyl-carrier protein] + acyl carrier protein + CO2 | cytosol | 2.3.1.41 | (L098_RS15760 and L098_RS15780) or L098_RS09550 | -
3-oxoacyl-[acyl-carrier-protein] reductase (n-C16:0) | 3-Oxohexadecanoyl-[acyl-carrier protein] + H+ + NADPH <-> R-3-hydroxypalmitoyl-[acyl-carrier protein] + NADP+ | cytosol | 1.1.1.100 | L098_RS15770 | -
3-hydroxyacyl-[acyl-carrier-protein] dehydratase (n-C16:0) | R-3-hydroxypalmitoyl-[acyl-carrier protein] -> H2O + trans-Hexadec-2-enoyl-[acyl-carrier protein] | cytosol | 4.2.1.59 | - | -
enoyl-[acyl-carrier-protein] reductase (NADH) (n-C16:0) | H+ + NADH + trans-Hexadec-2-enoyl-[acyl-carrier protein] -> NAD+ + Palmitoyl-ACP (n-C16:0ACP) | cytosol | 1.3.1.9 | L098_RS13115 | -
3-oxoacyl-[acyl-carrier-protein] synthase (n-C18:0) | H+ + Malonyl-[acyl-carrier protein] + Palmitoyl-ACP (n-C16:0ACP) -> 3-Oxooctadecanoyl-[acyl-carrier protein] + acyl carrier protein + CO2 | cytosol | 2.3.1.41 | L098_RS15760 and L098_RS15780 | -
3-oxoacyl-[acyl-carrier-protein] reductase (n-C18:0) | 3-Oxooctadecanoyl-[acyl-carrier protein] + H+ + NADPH <-> (R)-3-Hydroxyoctadecanoyl-[acyl-carrier protein] + NADP+ | cytosol | 1.1.1.100 | L098_RS15770 | -
3-hydroxyacyl-[acyl-carrier-protein] dehydratase (n-C18:0) | (R)-3-Hydroxyoctadecanoyl-[acyl-carrier protein] -> H2O + trans-octadec-2-enoyl-[acyl-carrier protein] | cytosol | 4.2.1.59 | - | -
enoyl-[acyl-carrier-protein] reductase (NADH) (n-C18:0) | H+ + NADH + trans-octadec-2-enoyl-[acyl-carrier protein] -> NAD+ + Octadecanoyl-ACP (n-C18:0ACP) | cytosol | 1.3.1.9 | L098_RS13115 | -
Palmitoyl Coenzyme A Hydrolase | docosanoylcoa + H2O <-> CoA + Behenic acid + H+ | cytosol | - | WP_000425487.1 or L098_RS22235 | -
Palmitoyl Coenzyme A Hydrolase | H2O + tetracosanoyl-CoA (n-C24:0CoA) <-> CoA + H+ + lignocerate | cytosol | 3.1.2.2 | L098_RS22235 or WP_000425487.1 | -
RE3237 | H2O + nervonyl coenzyme A <-> CoA + H+ + nervonate | cytosol | - | L098_RS22235 or WP_000425487.1 | -
RE3238 | 11-cis-eicosenoyl-CoA + H2O <-> Eicosenoic acid + CoA + H+ | cytosol | - | L098_RS22235 or WP_000425487.1 | -
RE3239 | cis-13-docosenoyl-CoA + H2O <-> CoA + docosenoic acid (C22:1) + H+ | cytosol | - | WP_000425487.1 or L098_RS22235 | -

Genes: L098_RS15770, L098_RS15780, L098_RS15760, L098_RS09550, L098_RS13115, L098_RS09500, L098_RS04800, WP_000758418.1, L098_RS20075, WP_000425487.1, L098_RS22235

Subsystem: Fatty acid synthesis